2-Oxocarboxylic acid metabolism - Pseudoalteromonas sp. Xi13
KEGG pathway pxsi01210
Organism: Pseudoalteromonas sp. Xi13 (Prokaryotes > Bacteria > other Gammaproteobacteria > Pseudoalteromonas)
Projected from a reference pathway through KEGG orthologs, so not all of it need apply to this organism.
Only part of this genome's gene assignments is listed here.
Class: Pathway map

2-Oxocarboxylic acids, also called 2-oxo acids and alpha-keto acids, are the most elementary set of metabolites that includes pyruvate (2-oxopropanoate), 2-oxobutanoate, oxaloacetate (2-oxosuccinate) and 2-oxoglutarate. This diagram illustrates the architecture of chain extension and modification reaction modules for 2-oxocarboxylic acids. The chain extension module RM001 is a tricarboxylic pathway where acetyl-CoA derived carbon is used to extend the chain length by one. The chain modification modules RM002 (including RM032) and RM033, together with a reductive amination step (RC00006 or RC00036), generate basic and branched-chain amino acids, respectively. The modification module RM030 is used in the biosynthesis of glucosinolates, a class of plant secondary metabolites, for conversion to oxime followed by addition of thio-glucose moiety. Furthermore, the chain extension from 2-oxoadipate to 2-oxosuberate is followed by coenzyme B biosynthesis in methonogenic archaea.

Citrate cycle, first carbon oxidation, oxaloacetate => 2-oxoglutarate (module M00010, complete in this genome):
(1) Oxaloacetate + Acetyl-CoA => Citrate. Reaction R00351.
(2) Citrate => Isocitrate. Citrate <=> cis-Aconitate + H2O (R01325, EC 4.2.1.3). Catalysed by aconitate hydratase 2 / 2-methylisocitrate dehydratase: acnB (EJ103_01060); aconitate hydratase A / 2-methylisocitrate dehydratase: acnA (EJ103_00930). Then: Isocitrate <=> cis-Aconitate + H2O (R01900, EC 4.2.1.3). Catalysed by aconitate hydratase 2 / 2-methylisocitrate dehydratase: acnB; aconitate hydratase A / 2-methylisocitrate dehydratase: acnA. Alternatively: Citrate <=> Isocitrate (R01324, EC 4.2.1.3). Catalysed by aconitate hydratase 2 / 2-methylisocitrate dehydratase: acnB; aconitate hydratase A / 2-methylisocitrate dehydratase: acnA.
(3) Isocitrate => 2-Oxoglutarate. Reaction R01899 then R00268 or R00267 or R00709.

Leucine biosynthesis, 2-oxoisovalerate => 2-oxoisocaproate (module M00432, complete in this genome):
(1) 3-Methyl-2-oxobutanoic acid + Acetyl-CoA => alpha-Isopropylmalate. Reaction R01213.
(2) alpha-Isopropylmalate => (2R,3S)-3-Isopropylmalate. alpha-Isopropylmalate <=> 2-Isopropylmaleate + H2O (R03968, EC 4.2.1.33). Catalysed by 3-isopropylmalate/(R)-2-methylmalate dehydratase large subunit: leuC (EJ103_15820); 3-isopropylmalate/(R)-2-methylmalate dehydratase small subunit: leuD (EJ103_15815). Then: (2R,3S)-3-Isopropylmalate <=> 2-Isopropylmaleate + H2O (R04001, EC 4.2.1.33). Catalysed by 3-isopropylmalate/(R)-2-methylmalate dehydratase large subunit: leuC; 3-isopropylmalate/(R)-2-methylmalate dehydratase small subunit: leuD.
(3) (2R,3S)-3-Isopropylmalate => 4-Methyl-2-oxopentanoate. (2R,3S)-3-Isopropylmalate + NAD+ <=> (2S)-2-Isopropyl-3-oxosuccinate + NADH + H+ (R04426, EC 1.1.1.85). Catalysed by 3-isopropylmalate dehydrogenase: leuB (EJ103_15825). Then: 4-Methyl-2-oxopentanoate + CO2 <=> (2S)-2-Isopropyl-3-oxosuccinate (R01652). Non-enzymatic.

Isoleucine biosynthesis, pyruvate => 2-oxobutanoate (module M00535, partly present):
(1) Pyruvate => (R)-2-Methylmalate. Reaction R07399.
(2) (R)-2-Methylmalate => 2-Methylmaleate. (R)-2-Methylmalate <=> 2-Methylmaleate + H2O (R03896, EC 4.2.1.35). Catalysed by 3-isopropylmalate/(R)-2-methylmalate dehydratase large subunit: leuC; 3-isopropylmalate/(R)-2-methylmalate dehydratase small subunit: leuD.
(3) 2-Methylmaleate => D-erythro-3-Methylmalate. 2-Methylmaleate + H2O <=> D-erythro-3-Methylmalate (R03898, EC 4.2.1.35). Catalysed by 3-isopropylmalate/(R)-2-methylmalate dehydratase large subunit: leuC; 3-isopropylmalate/(R)-2-methylmalate dehydratase small subunit: leuD.
(4) D-erythro-3-Methylmalate => 2-Oxobutanoate. 2-Oxobutanoate + CO2 + NADH + H+ <=> D-erythro-3-Methylmalate + NAD+ (R00994, EC 1.1.1.85). Catalysed by 3-isopropylmalate dehydrogenase: leuB.

Further reactions:
  Pyruvate => (S)-2-Acetolactate. (S)-2-Acetolactate + CO2 <=> 2 Pyruvate (R00226, EC 2.2.1.6). Catalysed by acetolactate synthase I/III small subunit: ilvN (EJ103_16975).
  2-Oxobutanoate => (S)-2-Aceto-2-hydroxybutanoate. Pyruvate + 2-Oxobutanoate <=> (S)-2-Aceto-2-hydroxybutanoate + CO2 (R08648, EC 2.2.1.6). Catalysed by acetolactate synthase I/III small subunit: ilvN.
  N-Acetyl-L-glutamate => N-Acetyl-L-glutamate 5-phosphate. ATP + N-Acetyl-L-glutamate <=> ADP + N-Acetyl-L-glutamate 5-phosphate (R02649, EC 2.7.2.8). Catalysed by acetylglutamate kinase: argB (EJ103_04025).
  N-Acetylornithine => L-Ornithine. N-Acetylornithine + H2O <=> Acetate + L-Ornithine (R00669, EC 3.5.1.16). Catalysed by acetylornithine deacetylase: EJ103_04015.
  Links 2-Oxoglutarate + L-Phenylalanine and L-Glutamate + Phenylpyruvate. L-Phenylalanine + 2-Oxoglutarate <=> Phenylpyruvate + L-Glutamate (R00694, EC 2.6.1.1). Catalysed by aspartate aminotransferase: EJ103_05050.
  Links 2-Oxoglutarate + L-Tyrosine and L-Glutamate + 3-(4-Hydroxyphenyl)pyruvate. L-Tyrosine + 2-Oxoglutarate <=> 3-(4-Hydroxyphenyl)pyruvate + L-Glutamate (R00734, EC 2.6.1.1). Catalysed by aspartate aminotransferase: EJ103_05050.
  2-Oxoglutarate => Succinyl-CoA. 2-Oxoglutarate + CoA + NAD+ <=> Succinyl-CoA + CO2 + NADH + H+ (R08549, EC 1.2.1.105). Catalysed by 2-oxoglutarate dehydrogenase E2 component (dihydrolipoamide succinyltransferase): odhB (EJ103_08730).
  2-Oxoadipate => Glutaryl-CoA. 2-Oxoadipate + CoA + NAD+ <=> Glutaryl-CoA + CO2 + NADH + H+ (R01933, EC 1.2.1.-). Catalysed by 2-oxoglutarate dehydrogenase E2 component (dihydrolipoamide succinyltransferase): odhB.
  Pyruvate => Acetyl-CoA. Pyruvate + CoA + NAD+ <=> Acetyl-CoA + CO2 + NADH + H+ (R00209, EC 1.2.1.104). Catalysed by pyruvate dehydrogenase E1 component: aceE (EJ103_14305); pyruvate dehydrogenase E2 component (dihydrolipoyllysine-residue acetyltransferase): EJ103_14300.
  Oxaloacetate <=> L-Aspartate. L-Aspartate + 2-Oxoglutarate <=> Oxaloacetate + L-Glutamate (R00355, EC 2.6.1.1). Catalysed by aspartate aminotransferase: EJ103_05050.
  alpha-Isopropylmalate => (2R,3S)-3-Isopropylmalate. (2R,3S)-3-Isopropylmalate <=> alpha-Isopropylmalate (R10170, EC 4.2.1.33). Catalysed by 3-isopropylmalate/(R)-2-methylmalate dehydratase large subunit: leuC; 3-isopropylmalate/(R)-2-methylmalate dehydratase small subunit: leuD.
  (2R,3S)-3-Isopropylmalate => 4-Methyl-2-oxopentanoate. (2R,3S)-3-Isopropylmalate + NAD+ <=> 4-Methyl-2-oxopentanoate + CO2 + NADH + H+ (R10052, EC 1.1.1.85). Catalysed by 3-isopropylmalate dehydrogenase: leuB.
  2-(2'-Methylthio)ethylmalic acid <=> 3-(2'-Methylthio)ethylmalic acid (R08620, EC 4.2.1.170). Catalysed by 3-isopropylmalate/(R)-2-methylmalate dehydratase large subunit: leuC.
  2-(3'-Methylthio)propylmalic acid <=> 3-(3'-Methylthio)propylmalic acid (R08624, EC 4.2.1.170). Catalysed by 3-isopropylmalate/(R)-2-methylmalate dehydratase large subunit: leuC.
  2-(4'-Methylthio)butylmalic acid <=> 3-(4'-Methylthio)butylmalic acid (R08628, EC 4.2.1.170). Catalysed by 3-isopropylmalate/(R)-2-methylmalate dehydratase large subunit: leuC.
  2-(5'-Methylthio)pentylmalic acid <=> 3-(5'-Methylthio)pentylmalic acid (R08634, EC 4.2.1.170). Catalysed by 3-isopropylmalate/(R)-2-methylmalate dehydratase large subunit: leuC.
  2-(6'-Methylthio)hexylmalic acid <=> 3-(6'-Methylthio)hexylmalic acid (R08641, EC 4.2.1.170). Catalysed by 3-isopropylmalate/(R)-2-methylmalate dehydratase large subunit: leuC.
  2-(7'-Methylthio)heptylmalic acid <=> 3-(7'-Methylthio)heptylmalic acid (R08645, EC 4.2.1.170). Catalysed by 3-isopropylmalate/(R)-2-methylmalate dehydratase large subunit: leuC.

Modules complete in this genome:
  Valine/isoleucine biosynthesis, pyruvate => valine / 2-oxobutanoate => isoleucine (M00019)
  Ornithine biosynthesis, glutamate => ornithine (M00028)
  Citrate cycle, first carbon oxidation, oxaloacetate => 2-oxoglutarate (M00010)
  Citrate cycle, second carbon oxidation, 2-oxoglutarate => oxaloacetate (M00011)
  Leucine biosynthesis, 2-oxoisovalerate => 2-oxoisocaproate (M00432)
